Cardiolipin Biosynthesis CL(i-12:0/i-13:0/i-18:0/a-17:0) (SMP0051605, PW052513)

Organism: Homo sapiens
Category: Disease

Description
Cardiolipin (CL) is an important component of the inner mitochondrial membrane where it constitutes about 20% of the total lipid composition. It is essential for the optimal function of numerous enzymes that are involved in mitochondrial energy metabolism. (Wikipedia) Cardiolipin biosynthesis occurs mainly in the mitochondria, but there also exists an alternative synthesis route for CDP-diacylglycerol that takes place in the endoplasmic reticulum. This second route may supplement this pathway. All membrane-localized enzymes are coloured dark green in the image. First, dihydroxyacetone phosphate (or glycerone phosphate) from glycolysis is used by the cytosolic enzyme glycerol-3-phosphate dehydrogenase [NAD(+)] to synthesize sn-glycerol 3-phosphate. Second, the mitochondrial outer membrane enzyme glycerol-3-phosphate acyltransferase esterifies an acyl-group to the sn-1 position of sn-glycerol 3-phosphate to form 1-acyl-sn-glycerol 3-phosphate (lysophosphatidic acid or LPA). Third, the enzyme 1-acyl-sn-glycerol-3-phosphate acyltransferase converts LPA into phosphatidic acid (PA or 1,2-diacyl-sn-glycerol 3-phosphate) by esterifying an acyl-group to the sn-2 position of the glycerol backbone. PA is then transferred to the inner mitochondrial membrane to continue cardiolipin synthesis. Fourth, magnesium-dependent phosphatidate cytidylyltransferase catalyzes the conversion of PA into CDP-diacylglycerol. Fifth, CDP-diacylglycerol--glycerol-3-phosphate 3-phosphatidyltransferase synthesizes phosphatidylglycerophosphate (PGP). Sixth, phosphatidylglycerophosphatase and protein-tyrosine phosphatase dephosphorylates PGP to form phosphatidylglycerol (PG). Last, cardiolipin synthase catalyzes the synthesis of cardiolipin by transferring a phosphatidyl group from a second CDP-diacylglycerol to PG. It requires a divalent metal cation cofactor. Newly synthesized cardiolipins undergo remodeling, a process carried out by the enzyme tafazzin. A mutated tafazzin gene disrupts this post-synthetic remodeling and causes Barth syndrome (BTHS), an X-linked human disease (PMID: 16973164). BTHS patients seem to lack acyl specificity and consequently, many potential cardiolipin species can exist (PMID: 16226238).

Reactions and transport
1. NADH + Dihydroxyacetone phosphate + Hydrogen Ion => NAD + Glycerol 3-phosphate; catalysed by Glycerol-3-phosphate dehydrogenase [NAD(+)], cytoplasmic (GPD1)
2. Isododecanoyl-CoA + Glycerol 3-phosphate => Coenzyme A + LPA(i-12:0/0:0); catalysed by Glycerol-3-phosphate acyltransferase 1, mitochondrial (GPAM)
3. LPA(i-12:0/0:0) + Isotridecanoyl-CoA => PA(i-12:0/i-13:0) + Coenzyme A; catalysed by 1-acyl-sn-glycerol-3-phosphate acyltransferase epsilon (AGPAT5)
4. PA(i-12:0/i-13:0) + Cytidine triphosphate => Pyrophosphate + CDP-DG(i-12:0/i-13:0); catalysed by Phosphatidate cytidylyltransferase 2 (CDS2); EC 2.7.7.41
5. CDP-DG(i-12:0/i-13:0) + Glycerol 3-phosphate => Cytidine monophosphate + PGP(i-12:0/i-13:0); catalysed by CDP-diacylglycerol--glycerol-3-phosphate 3-phosphatidyltransferase, mitochondrial (PGS1); EC 2.7.8.5
6. Water + PGP(i-12:0/i-13:0) => PG(i-12:0/i-13:0) + Phosphate; catalysed by Phosphatidylglycerophosphatase and protein-tyrosine phosphatase 1 (PTPMT1)
7. PG(i-12:0/i-13:0) + CDP-DG(i-18:0/a-17:0) => Cytidine monophosphate + CL(i-12:0/i-13:0/i-18:0/a-17:0); catalysed by Cardiolipin synthase (CRLS1)

Linked pathways
Glycolysis via Dihydroxyacetone phosphate

Proteins
Phosphatidate cytidylyltransferase 2 (CDS2, O95674); Cardiolipin synthase (CRLS1, Q9UJA2); CDP-diacylglycerol--glycerol-3-phosphate 3-phosphatidyltransferase, mitochondrial (PGS1, Q32NB8); Glycerol-3-phosphate acyltransferase 1, mitochondrial (GPAM, Q9HCL2); Glycerol-3-phosphate dehydrogenase [NAD(+)], cytoplasmic (GPD1, P21695); Phosphatidylglycerophosphatase and protein-tyrosine phosphatase 1 (PTPMT1, Q8WUK0); 1-acyl-sn-glycerol-3-phosphate acyltransferase epsilon (AGPAT5, Q9NUQ2)

Metabolites
CDP-DG(i-12:0/i-13:0); CDP-DG(i-18:0/a-17:0); CL(i-12:0/i-13:0/i-18:0/a-17:0); Coenzyme A; Cytidine monophosphate; Cytidine triphosphate; Dihydroxyacetone phosphate; Glycerol 3-phosphate; Hydrogen Ion; Isododecanoyl-CoA; Isotridecanoyl-CoA; LPA(i-12:0/0:0); NAD; NADH; PA(i-12:0/i-13:0); PG(i-12:0/i-13:0); PGP(i-12:0/i-13:0); Phosphate; Pyrophosphate; Water

References
PMID 16678169, PMID 21173190, PMID 22409430, PMID 18238778, PMID 16460752, PMID 24549054, PMID 7772607, PMID 14702039, PMID 17974005